Path2Models BMID000000140250: Cysteine and methionine metabolism
Organism: Bacillus anthracis str. Sterne
47 reactions and 51 genes.
The model assigns no subsystems; reactions are grouped by the KEGG pathway of their KEGG reaction, so a group may be only a fragment of its pathway. Arrows are two-way because the pipeline did not curate directions.

reaction | equation | compartment | EC | gene rule | PMID
MNXR861_i: ATP:L-aspartate 4-phosphotransferase | ATP + L-aspartate(1-) <=> 4-phosphonato-L-aspartic acid(2-) + ADP | intracellular | 2.7.2.4 | BAS1676 or BAS3651 | -
MNXR832_i: L-Aspartate-4-semialdehyde:NADP+ oxidoreductase (phosphorylating) | H(+) + 4-phosphonato-L-aspartic acid(2-) + NADPH <=> L-aspartate 4-semialdehyde + NADP(+) + phosphate | intracellular | 1.2.1.11 | BAS2268 or BAS3652 | -
MNXR3044_i: L-Homoserine:NAD+ oxidoreductase | H(+) + NADH(2-) + L-aspartate 4-semialdehyde <=> L-homoserine zwitterion + NAD(+) | intracellular | 1.1.1.3 | BAS1825 or BAS2433 or BAS5256 | -
MNXR3045_i: L-homoserine:NADP+ oxidoreductase | H(+) + L-aspartate 4-semialdehyde + NADPH <=> L-homoserine zwitterion + NADP(+) | intracellular | 1.1.1.3 | BAS1825 or BAS2433 or BAS5256 | -
MNXR3046_i: Acetyl-CoA:L-homoserine O-acetyltransferase | CoA + O-acetyl-L-homoserine zwitterion <=> acetyl-CoA(4-) + L-homoserine zwitterion | intracellular | 2.3.1.31 | BAS4629 | -
MNXR4808_i: acetyl-CoA:L-serine O-acetyltransferase | CoA + O-acetyl-L-serine zwitterion <=> acetyl-CoA(4-) + L-serine | intracellular | 2.3.1.30 | BAS0088 | -
MNXR4815_i: L-Serine hydro-lyase | 2-aminoacrylic acid + H2O <=> L-serine | intracellular | 4.3.1.17 | BAS3067 or BAS3068 or BAS4046 or BAS4047 | -
MNXR3051_i: Succinyl-CoA:L-homoserine O-succinyltransferase | CoA + O-succinyl-L-homoserinate(1-) <=> L-homoserine zwitterion + succinyl-CoA(5-) | intracellular | 2.3.1.46 | BAS5257 | -
MNXR31849_i: 3-Mercaptolactate:NAD+ oxidoreductase | H(+) + NADH(2-) + 3-mercaptopyruvate <=> NAD(+) + 3-Mercaptolactate | intracellular | 1.1.1.27 | BAS1784 or BAS4762 or BAS4869 | -
MNXR3650_i: 5-Methylthio-5-deoxy-D-ribose-1-phosphate ketol-isomerase | S-methyl-5-thio-alpha-D-ribose 1-phosphate(2-) <=> S-methyl-5-thio-D-ribulose 1-phosphate(2-) | intracellular | 5.3.1.23 | BAS0332 or BAS3942 | -
MNXR3469_i: S-methyl-5-thio-D-ribulose-1-phosphate hydro-lyase | H2O + 5-(methylsulfanyl)-2,3-dioxopentyl phosphate(2-) <=> S-methyl-5-thio-D-ribulose 1-phosphate(2-) | intracellular | 4.2.1.109 | BAS3948 | -
MNXR55736_i: ATP:S5-methyl-5-thio-D-ribose 1-phosphotransferase | H(+) + S-methyl-5-thio-alpha-D-ribose 1-phosphate(2-) + ADP <=> ATP + 5-S-methyl-5-thio-alpha-D-ribofuranose | intracellular | 2.7.1.100 | BAS0331 or BAS3943 | -
MNXR55735_i: Methylthioadenosine methylthioribohydrolase | adenine + 5-S-methyl-5-thio-alpha-D-ribofuranose <=> 5'-S-methyl-5'-thioadenosine + H2O | intracellular | 3.2.2.16, 3.2.2.9 | BAS2388 or BAS2673 or BAS4270 | -
MNXR4892_i: S-adenosylmethioninamine:putrescine 3-aminopropyltransferase | H(+) + spermidine(3+) + 5'-S-methyl-5'-thioadenosine <=> putrescine + S-adenosylmethioninaminium | intracellular | 2.5.1.16 | BAS5060 or BAS5219 | -
MNXR484_i: S-adenosyl-L-methionine carboxy-lyase [(5-deoxy-5-adenosyl)(3-aminopropyl)methylsulfonium-forming] | H(+) + S-adenosyl-L-methionine <=> CO(2) + S-adenosylmethioninaminium | intracellular | 4.1.1.50 | BAS4477 or BAS5061 | -
MNXR4895_i: S-adenosylmethioninamine:spermidine 3-aminopropyltransferase | H(+) + 5'-S-methyl-5'-thioadenosine + spermine(4+) <=> spermidine(3+) + S-adenosylmethioninaminium | intracellular | 2.5.1.16, 2.5.1.22 | BAS5060 or BAS5219 | -
MNXR1361_i: L-cystathionine L-homocysteine-lyase (deaminating; pyruvate-forming) | H2O + L-cystathionine dizwitterion <=> homocysteine zwitterion + NH4(+) + pyruvate | intracellular | 4.4.1.8 | BAS4159 or BAS4268 or BAS4776 | -
MNXR3495_i: 5-Methyltetrahydrofolate:L-homocysteine S-methyltransferase | L-methionine zwitterion + (6S)-5,6,7,8-tetrahydrofolate <=> homocysteine zwitterion + 5-methyltetrahydrofolate(2-) | intracellular | 2.1.1.13, 2.1.1.14 | BAS4156 or BAS4157 or BAS3912 | -
MNXR7613_i: 5-Methyltetrahydropteroyltri-L-glutamate:L-homocysteine S-methyltransferase | homocysteine zwitterion + 5-methyltetrahydropteroyltri-L-glutamate(4-) <=> tetrahydropteroyltri-L-glutamate(4-) + L-methionine zwitterion | intracellular | 2.1.1.14 | BAS3912 or BAS4156 or BAS4157 | -
MNXR32571_i: R07396 | 4-methylthio-2-oxobutanoate + L-glutamate <=> 2-oxoglutarate + L-methionine zwitterion | intracellular | 2.6.1.2, 2.6.1.42, 2.6.1.5, 2.6.1.57, 2.6.1.6, 2.6.1.73 | BAS3945 | -
MNXR31786_i: L-cysteate:2-oxoglutarate aminotransferase | 2-oxoglutarate + L-cysteate(1-) <=> 3-sulfonatopyruvate(2-) + L-glutamate | intracellular | 2.6.1.1 | BAS1454 | -
MNXR54915_i: 3-sulfino-L-alanine:2-oxoglutarate aminotransferase | 2-oxoglutarate + 3-sulfino-L-alanine <=> 3-sulfinyl-pyruvate + L-glutamate | intracellular | 2.6.1.-, 2.6.1.1 | BAS1454 | -
MNXR30967_i: L-Cysteine:2-oxoglutarate aminotransferase | 2-oxoglutarate + L-cysteine zwitterion <=> 3-mercaptopyruvate + L-glutamate | intracellular | 2.6.1.1, 2.6.1.3 | BAS1454 | -
MNXR5885_i: 3-Mercaptopyruvate:cyanide sulfurtransferase | pyruvate + trioxidosulfanidosulfate(1-) <=> 3-mercaptopyruvate + HSO(3)(-) | intracellular | 2.8.1.2 | BAS1483 | -
MNXR1357_i: L-cysteine:2-oxoglutarate aminotransferase | 2-oxoglutarate + L-cysteine zwitterion <=> 3-mercaptopyruvate + glutamate(1-) | intracellular | 2.6.1.1 | BAS1454 | -
MNXR14935_i: O-acetyl-L-homoserine acetate-lyase (L-homocysteine forming) | H(+) + thioredoxin + trioxidosulfanidosulfate(1-) + O-acetyl-L-homoserine zwitterion <=> homocysteine zwitterion + thioredoxin disulfide + acetate + HSO(3)(-) | intracellular | 2.5.1.49 | BAS4158 or BAS5258 | -
MNXR30965_i: O3-acetyl-L-serine:hydrogen-sulfide 2-amino-2-carboxyethyltransferase | acetate + L-cysteine zwitterion <=> O-acetyl-L-serine zwitterion + hydrogen sulfide | intracellular | 2.5.1.47, 2.5.1.49, 2.5.1.65, 4.2.99.8 | BAS0067 or BAS1697 or BAS4269 | -
MNXR32404_i: O4-succinyl-L-homoserine:hydrogen sulfide S-(3-amino-3-carboxypropyl)transferase | O-succinyl-L-homoserinate(1-) + hydrogen sulfide <=> homocysteine zwitterion + succinate(2-) | intracellular | 2.5.1.-, 2.5.1.48, 4.2.99.9 | BAS4158 | -
MNXR4623_i: S-(5-deoxy-D-ribos-5-yl)-L-homocysteine homocysteine-lyase [(4S)-4,5-dihydroxypentan-2,3-dione-forming] | homocysteine zwitterion + (S)-4,5-dihydroxypentane-2,3-dione <=> S-(5-deoxy-D-ribos-5-yl)-L-homocysteine zwitterion | intracellular | 4.4.1.21 | BAS4687 | -
MNXR579_i: S-Adenosyl-L-homocysteine homocysteinylribohydrolase | adenine + S-(5-deoxy-D-ribos-5-yl)-L-homocysteine zwitterion <=> S-adenosyl-L-homocysteine + H2O | intracellular | 3.2.2.9 | BAS2388 or BAS2673 or BAS4270 | -
MNXR59724_i: S-Adenosyl-L-methionine:DNA (cytosine-5-)-methyltransferase | H(+) + a DNA 5-methylcytosine + S-adenosyl-L-homocysteine <=> DNA-Cytosines + S-adenosyl-L-methionine | intracellular | 2.1.1.37 | BAS3531 | -
MNXR3487_i: ATP:L-methionine S-adenosyltransferase | H2O + ATP + L-methionine zwitterion <=> diphosphate(3-) + S-adenosyl-L-methionine + phosphate | intracellular | 2.5.1.6 | BAS4660 | -
MNXR2929_i: S-Adenosyl-L-methionine:L-homocysteine S-methyltransferase | H(+) + S-adenosyl-L-homocysteine + L-methionine zwitterion <=> homocysteine zwitterion + S-adenosyl-L-methionine | intracellular | 2.1.1.-, 2.1.1.10 | BAS3912 or BAS4156 or BAS4157 | -
MNXR30666_i: O-acetyl-L-homoserine:hydrogen sulfide S-(3-amino-3-carboxypropyl)transferase | O-acetyl-L-homoserine zwitterion + hydrogen sulfide <=> homocysteine zwitterion + acetate | intracellular | 2.5.1.49, 4.2.99.10, 4.2.99.8 | BAS5258 or BAS4158 | -
MNXR3488_i: O-Acetyl-L-homoserine succinate-lyase (adding cysteine) | H(+) + acetate + L-cystathionine dizwitterion <=> L-cysteine zwitterion + O-acetyl-L-homoserine zwitterion | intracellular | 2.5.1.48, 2.5.1.49, 4.2.99.9 | BAS4158 | -
MNXR32753_i: L-Cysteine hydrogen-sulfide-lyase (deaminating; pyruvate-forming) | H2O + L-cysteine zwitterion <=> H(+) + NH4(+) + pyruvate + hydrogen sulfide | intracellular | 4.1.99.1, 4.4.1.1, 4.4.1.8 | BAS4159 or BAS4268 or BAS4776 | -
MNXR33930_i: D-cysteine sulfide-lyase (deaminating; pyruvate-forming) | H2O + D-cysteine zwitterion <=> H(+) + NH4(+) + pyruvate + hydrogen sulfide | intracellular | 4.4.1.15 | BAS3005 | -
MNXR3491_i: L-methionine methanethiol-lyase (deaminating;2-oxobutanoate-forming) | H2O + L-methionine zwitterion <=> NH4(+) + 2-oxobutanoate + methanethiol | intracellular | 4.4.1.11 | BAS4553 | -
MNXR4845_i: O-Succinyl-L-homoserine succinate-lyase (deaminating; 2-oxobutanoate-forming) | H(+) + H2O + O-succinyl-L-homoserinate(1-) <=> 2 H(+) + NH4(+) + 2-oxobutanoate + succinate(2-) | intracellular | 2.5.1.48, 4.2.99.9 | BAS4158 | -
MNXR1351_i: L-Cystine L-Cysteine-lyase (deaminating) | H2O + L-cystine zwitterion <=> NH4(+) + pyruvate + 3-disulfanyl-L-alanine zwitterion | intracellular | 4.4.1.1, 4.4.1.8 | BAS4159 or BAS4268 or BAS4776 | -
MNXR10201_i: L-Methionine:oxygen oxidoreductase (deaminating) | H2O + dioxygen + L-methionine zwitterion <=> NH4(+) + hydrogen peroxide + 4-methylthio-2-oxobutanoate | intracellular | 1.4.3.2 | BAS3945 | -
MNXR57228_i: 1,2-dihydroxy-5-(methylthio)pent-1-en-3-one:oxygen oxidoreductase (formate-forming) | H(+) + 4-methylthio-2-oxobutanoate + formate <=> dioxygen + 1,2-dihydroxy-3-keto-5-methylthiopentene | intracellular | 1.13.11.54 | BAS3949 | -
MNXR57244_i: 2-hydroxy-5-(methylthio)-3-oxopent-1-enyl phosphate phosphohydrolase | H2O + 5-(methylsulfanyl)-2,3-dioxopentyl phosphate(2-) <=> H(+) + 1,2-dihydroxy-3-keto-5-methylthiopentene + phosphate | intracellular | 3.1.3.77, 3.1.3.87 | BAS3947 | -
MNXR60401_i: 1,2-dihydroxy-5-(methylthio)pent-1-en-3-one:oxygen oxidoreductase (formate- and CO-forming) | H(+) + dioxygen + 1,2-dihydroxy-3-keto-5-methylthiopentene <=> H(+) + 3-(methylthio)propionate + carbon monoxide(1+) + formate | intracellular | 1.13.11.53 | BAS3949 | -
MNXR4843_i: O-Succinyl-L-homoserine succinate-lyase (adding cysteine) | H(+) + succinate(2-) + L-cystathionine dizwitterion <=> L-cysteine zwitterion + O-succinyl-L-homoserinate(1-) | intracellular | 2.5.1.48, 4.2.99.9 | BAS4158 | -
MNXR949_i: Trimethylaminoacetate:L-homosysteine S-methyltransferase | homocysteine zwitterion + betaine <=> N,N-dimethylglycine zwitterion + L-methionine zwitterion | intracellular | 2.1.1.5 | BAS3912 or BAS4156 or BAS4157 | -
MNXR8764_i: 2,3-diketo-5-methylthiopentyl-1-phosphate keto---enol-isomerase | 5-(methylsulfanyl)-2,3-dioxopentyl phosphate(2-) <=> 5-(methylsulfanyl)-2,3-dioxopentyl phosphate(2-) | intracellular | 3.1.3.77, 5.3.2.-, 5.3.2.5 | BAS3946 | -